AGORA2 Enterobacter hormaechei YT2: Nucleotide interconversion
Organism: Enterobacter hormaechei YT2
83 reactions and 50 genes.

- 2,3-cyclic UMP(1-) + H2O => 3-UMP(2-) + H+ in the cytosol. 2,3-Cyclic UMP 3-nucleotidohydrolase (EC 3.1.4.16), encoded by g.25881.CDS.2823. MetaNetX MNXR34.
- 2,3-Cyclic CMP + H2O => 3-cmp + H+ in the cytosol. 2,3-Cyclic CMP 3-nucleotidohydrolase (EC 3.1.4.16), encoded by g.25881.CDS.2823. MetaNetX MNXR35.
- 2,3-Cyclic AMP + H2O => 3-AMP(2-) + H+ in the cytosol. 2,3-Cyclic AMP 3-nucleotidohydrolase (EC 3.1.4.16), encoded by g.25881.CDS.2823. MetaNetX MNXR36.
- 2,3-Cyclic GMP + H2O => 3-GMP + H+ in the cytosol. 2,3-Cyclic GMP 3-nucleotidohydrolase (EC 3.1.4.16), encoded by g.25881.CDS.2823. MetaNetX MNXR37.
- ATP + Deoxycytidine <=> ADP + dCMP + H+ in the cytosol. deoxycytidine kinase (EC 2.7.1.74), no gene assigned.
- ATP + dCMP <=> ADP + dCDP in the cytosol. Cytidylate Kinase (dCMP) (EC 2.7.4.13, 2.7.4.14, 2.7.4.25), encoded by g.25881.CDS.3430. Rhea 25097; KEGG R01665; MetaNetX MNXR97053.
- AMP + dCTP <=> ADP + dCDP in the cytosol. adenylate kinase (dCTP), encoded by 1259823.3.1882_17.peg.
- ATP + dCDP <=> ADP + dCTP in the cytosol. Nucleoside-Diphosphate Kinase (ATP:dCDP) (EC 2.7.4.6), encoded by g.25881.CDS.763. Rhea 27681; KEGG R02326; MetaNetX MNXR101939.
- dCTP + H2O + H+ => dUTP + Ammonium in the cytosol. dCTP deaminase (EC 3.5.4.13), encoded by g.25881.CDS.1715. Rhea 22683; KEGG R02325; MetaNetX MNXR97201.
- AMP + dUTP <=> ADP + dUDP in the cytosol. adenylate kinase (dUTP), encoded by 1259823.3.1882_17.peg.
- ATP + dUDP <=> ADP + dUTP in the cytosol. Nucleoside-Diphosphate Kinase (ATP:dUDP) (EC 2.7.4.6), encoded by g.25881.CDS.763. Rhea 28585; KEGG R02331; MetaNetX MNXR101938.
- ATP + dUMP <=> ADP + dUDP in the cytosol. ATP:dUMP Phosphotransferase (EC 3.2.1.18), encoded by g.25881.CDS.3243 or g.25881.CDS.2131. MetaNetX MNXR70065.
- AMP + ATP <=> 2 ADP in the cytosol. Adenylate Kinase (EC 2.7.4.3), encoded by 1259823.3.1882_17.peg. Rhea 12976; KEGG R00127; MetaNetX MNXR95450.
- AMP + GTP <=> ADP + GDP in the cytosol. Adentylate Kinase (GTP) (EC 2.7.4.10, 2.7.4.4), encoded by 1259823.3.1882_17.peg. MetaNetX MNXR95452.
- ATP => 3,5-cyclic AMP(1-) + Diphosphate in the cytosol. Adenylate Cyclase (EC 4.6.1.1), encoded by ((g.25881.CDS.834)) or ((g.25881.CDS.834)). Rhea 15392; KEGG R00089; MetaNetX MNXR95444.
- 3,5-cyclic AMP(1-) + H2O => AMP + H+ in the cytosol. 3, 5-Cyclic-Nucleotide Phosphodiesterase (EC 3.1.4.17, 3.1.4.53), encoded by g.25881.CDS.883. Rhea 25280; KEGG R00191; MetaNetX MNXR95886.
- ADPribose + H2O => AMP + 2 H+ + alpha-D-Ribose 5-phosphate in the cytosol. ADPribose Diphosphatase (EC 3.6.1.13), encoded by g.25881.CDS.389. MetaNetX MNXR95480.
- Adenylylselenate + ATP => 3-Phosphoadenylylselenate + ADP + H+ in the cytosol. Adenylyl-Selenate Kinase (EC 2.7.1.25), encoded by 1259823.3.peg.307. MetaNetX MNXR68294.
- AMP + H2O => Adenine + alpha-D-Ribose 5-phosphate in the cytosol. AMP nucleosidase (EC 3.2.2.4), encoded by g.25881.CDS.1589. MetaNetX MNXR68363.
- Adenosine + phosphate <=> Adenine + alpha-D-Ribose 1-phosphate in the cytosol. Purine-Nucleoside Phosphorylase (Adenosine) (EC 2.4.2.1), encoded by g.25881.CDS.2166. Rhea 27645; KEGG R01561; MetaNetX MNXR103343.
- phosphate + xanthosine <=> alpha-D-Ribose 1-phosphate + Xanthine in the cytosol. Purine-Nucleoside Phosphorylase (Xanthosine) (EC 2.4.2.-, 2.4.2.1), encoded by g.25881.CDS.2166. Rhea 27641; KEGG R02297; MetaNetX MNXR103349.
- P(1),P(4)-bis(5-adenosyl) tetraphosphate(4-) + H2O => 2 ADP + 2 H+ in the cytosol. Ap4A hydrolase (EC 3.6.1.41), encoded by g.25881.CDS.2139. MetaNetX MNXR734.
- H2O + adenosine 3,5-bismonophosphate(4-) => AMP + phosphate in the cytosol. 3, 5-Bisphosphate Nucleotidase (EC 3.1.3.7, 3.1.3.97), encoded by g.25881.CDS.2454. Rhea 10043; KEGG R00188; MetaNetX MNXR96321.
- ATP + Cytidine => ADP + CMP + H+ in the cytosol. ATPcytidine 5-Phosphotransferase (EC 2.7.1.213, 2.7.1.48), encoded by ((g.25881.CDS.1754)) or ((g.25881.CDS.2109)). Rhea 24677; KEGG R00513; MetaNetX MNXR97041.
- Cytidine + GTP => CMP + GDP + H+ in the cytosol. cytidine kinase (GTP) (EC 2.7.1.213, 2.7.1.48), encoded by ((g.25881.CDS.1754)) or ((g.25881.CDS.2109)). Rhea 28165; KEGG R00517; MetaNetX MNXR97042.
- ATP + CMP <=> ADP + CDP in the cytosol. Cytidylate Kinase (CMP) (EC 2.7.4.14, 2.7.4.25), encoded by g.25881.CDS.3430. Rhea 11603; KEGG R00512; MetaNetX MNXR97047.
- AMP + CTP <=> ADP + CDP in the cytosol. adenylate kinase (CTP), encoded by 1259823.3.1882_17.peg.
- ATP + CDP <=> ADP + CTP in the cytosol. Nucleoside-Diphosphate Kinase (ATP:CDP) (EC 2.7.4.6), encoded by g.25881.CDS.763. Rhea 25240; KEGG R00570; MetaNetX MNXR101936.
- CTP + H2O + H+ => Ammonium + UTP in the cytosol. dCTP deaminase (EC 3.5.4.13), encoded by g.25881.CDS.1715. MetaNetX MNXR82167.
- ATP + Ammonium + UTP => ADP + CTP + 2 H+ + phosphate in the cytosol. CTP Synthase (NH3) (EC 6.3.4.2), encoded by ((g.25881.CDS.385 or g.25881.CDS.3250)) or ((g.25881.CDS.3189)). Rhea 16600; KEGG R00571; MetaNetX MNXR96944.
- CTP + Reduced thioredoxin => dCTP + H2O + Oxidized thioredoxin in the cytosol. ribonucleoside-triphosphate reductase (CTP) (EC 1.17.4.2), encoded by g.25881.CDS.2479. KEGG R02022; MetaNetX MNXR104076.
- Cytidine + UTP => CMP + H+ + UDP in the cytosol. UTPcytidine 5-phosphotransferase (EC 2.7.1.48), encoded by ((g.25881.CDS.1754)) or ((g.25881.CDS.2109)). MetaNetX MNXR73672.
- ATP + UDP <=> ADP + UTP in the cytosol. Nucleoside-Diphosphate Kinase (ATP:UDP) (EC 2.7.4.6), encoded by 1259823.3.616_16.peg. Rhea 25101; KEGG R00156; MetaNetX MNXR101935.
- Reduced thioredoxin + UTP => dUTP + H2O + Oxidized thioredoxin in the cytosol. ribonucleoside-triphosphate reductase (UTP) (EC 1.17.4.2), encoded by g.25881.CDS.2479. KEGG R02023; MetaNetX MNXR104079.
- AMP + UTP <=> ADP + UDP in the cytosol. Uridine triphosphate:AMP phosphotransferase (EC 2.7.4.10), encoded by 1259823.3.1882_17.peg. MetaNetX MNXR73615.
- CDP + Reduced thioredoxin => dCDP + H2O + Oxidized thioredoxin in the cytosol. Ribonucleoside-Diphosphate Reductase (CDP) (EC 1.17.4.1), encoded by ((g.25881.CDS.737)) or ((g.25881.CDS.625) and (g.25881.CDS.506) and (g.25881.CDS.517)) or ((g.25881.CDS.866)). KEGG R02024; MetaNetX MNXR104064.
- ATP + dGMP <=> ADP + dGDP in the cytosol. Deoxyguanylate Kinase (dGMP:ATP) (EC 2.7.4.12, 2.7.4.13, 2.7.4.8), encoded by ((g.25881.CDS.2131 or g.25881.CDS.3243)) or ((g.25881.CDS.2131 or g.25881.CDS.3243)). Rhea 12700; KEGG R02090; MetaNetX MNXR97320.
- AMP + dGTP <=> ADP + dGDP in the cytosol. adenylate kinase (dGTP), encoded by 1259823.3.1882_17.peg.
- ATP + dGDP <=> ADP + dGTP in the cytosol. Nucleoside-Diphosphate Kinase (ATP:dGDP) (EC 2.7.4.6), encoded by g.25881.CDS.763. Rhea 27693; KEGG R01857; MetaNetX MNXR96118.
- dGTP + H2O => Deoxyguanosine + triphosphate(5-) in the cytosol. Nucleoside triphosphate tripolyhydrolase (EC 3.1.5.1), encoded by g.25881.CDS.2202. MetaNetX MNXR69563.
- AMP + triphosphate(5-) <=> ADP + Diphosphate in the cytosol. adenylate kinase (Inorganic triphosphate) (EC 2.7.4.3), encoded by g.25881.CDS.1614. MetaNetX MNXR480.
- ATP + Deoxyuridine => ADP + dUMP + H+ in the cytosol. Deoxyuridine Kinase (ATP:Deoxyuridine) (EC 2.7.1.145, 2.7.1.21), encoded by g.25881.CDS.1880. Rhea 28209; KEGG R02099; MetaNetX MNXR97817.
- dUMP + 5,10-Methylenetetrahydrofolate => 7,8-Dihydrofolate + dTMP in the cytosol. Thymidylate Synthase (EC 2.1.1.45), encoded by 1259823.3.251_20.peg. KEGG R02101; MetaNetX MNXR104889.
- ATP + dTMP => ADP + dTDP in the cytosol. DTMP Kinase (EC 2.7.4.12, 2.7.4.13, 2.7.4.9), encoded by g.25881.CDS.3023. Rhea 13520; KEGG R02094; MetaNetX MNXR97804.
- AMP + dTTP <=> ADP + dTDP in the cytosol. adenylate kinase (dTTP), encoded by 1259823.3.1882_17.peg.
- ATP + dTDP <=> ADP + dTTP in the cytosol. Nucleoside-Diphosphate Kinase (ATP:dTDP) (EC 2.7.4.6), encoded by g.25881.CDS.763. Rhea 27685; KEGG R02093; MetaNetX MNXR101937.
- Deoxyuridine + phosphate <=> 2-Deoxy-D-ribose 1-phosphate + uracil in the cytosol. Deoxyuridine Phosphorylase (EC 2.4.2.1, 2.4.2.2, 2.4.2.3, 2.4.2.4), encoded by g.25881.CDS.2166. Rhea 22827; KEGG R02484; MetaNetX MNXR97818.
- Guanosine 3-diphosphate 5-triphosphate + H2O => H+ + phosphate + Guanosine 3,5-bis(diphosphate) in the cytosol. guanosine-5-triphosphate,3-diphosphate diphosphatase (EC 3.6.1.40), encoded by g.25881.CDS.3618. MetaNetX MNXR69191.
- H2O + Guanosine 3,5-bis(diphosphate) => GDP + Diphosphate in the cytosol. guanosine-3,5-bis(diphosphate) 3-diphosphatase (EC 3.1.7.2), encoded by g.25881.CDS.3538. MetaNetX MNXR69771.
- H2O + Inosine => Hypoxanthine + D-ribose in the cytosol. Inosine hydrolase (EC 3.2.2.8), encoded by g.25881.CDS.1506. MetaNetX MNXR69281.
- ATP + GDP <=> ADP + GTP in the cytosol. Nucleoside-Diphosphate Kinase (ATP:GDP) (EC 2.7.4.6), encoded by g.25881.CDS.763. Rhea 27689; KEGG R00330; MetaNetX MNXR96119.
- dAMP(2-) + H2O => 2-deoxyadenosine + phosphate in the cytosol. 5-Nucleotidase (dAMP) (EC 3.1.3.5, 3.1.3.89), encoded by g.25881.CDS.1276 or g.25881.CDS.1273 or g.25881.CDS.1508. Rhea 29374; KEGG R02088; MetaNetX MNXR102036.
- 2-deoxyadenosine + H2O + H+ => Deoxyinosine + Ammonium in the cytosol. Deoxyadenosine Deaminase (EC 3.5.4.4), encoded by g.25881.CDS.2370. Rhea 28193; KEGG R02556; MetaNetX MNXR97076.
- AMP + H2O => Adenosine + phosphate in the cytosol. 5-Nucleotidase (AMP) (EC 3.1.3.5), encoded by g.25881.CDS.1508 or g.25881.CDS.1276 or g.25881.CDS.1273. Rhea 29378; KEGG R00183; MetaNetX MNXR102037.
- Adenosine + ATP => ADP + AMP + H+ in the cytosol. Adenosine Kinase (EC 2.7.1.20, 2.7.1.74), encoded by g.25881.CDS.2778. Rhea 20827; KEGG R00185; MetaNetX MNXR95456.
- dGMP + H2O => Deoxyguanosine + phosphate in the cytosol. 5-Nucleotidase (dGMP) (EC 3.1.3.5, 3.1.3.89), encoded by g.25881.CDS.1276 or g.25881.CDS.1273 or g.25881.CDS.1508. Rhea 29382; KEGG R01968; MetaNetX MNXR102038.
- 3,5-cyclic GMP(1-) + H2O => GMP + H+ in the cytosol. 3, 5-Cyclic-Nucleotide Phosphodiesterase (EC 3.1.4.17, 3.1.4.35), encoded by g.25881.CDS.883. Rhea 16960; KEGG R01234; MetaNetX MNXR100078.
- ATP + GMP <=> ADP + GDP in the cytosol. Guanylate Kinase (GMP:ATP) (EC 2.7.4.8), encoded by ((g.25881.CDS.3243 or g.25881.CDS.2131)) or ((g.25881.CDS.3243 or g.25881.CDS.2131)). Rhea 20783; KEGG R00332; MetaNetX MNXR100144.
- dATP + GMP <=> dADP + GDP in the cytosol. guanylate kinase (GMPdATP) (EC 2.7.4.8), encoded by g.25881.CDS.2131 or g.25881.CDS.3243. MetaNetX MNXR69139.
- AMP + dATP <=> ADP + dADP in the cytosol. adenylate kinase (dATP), encoded by 1259823.3.1882_17.peg.
- ATP + dADP <=> ADP + dATP in the cytosol. Nucleoside-Diphosphate Kinase (ATP:dADP) (EC 2.7.4.6), encoded by g.25881.CDS.763. Rhea 27677; KEGG R01137; MetaNetX MNXR101940.
- ATP + dAMP(2-) <=> ADP + dADP in the cytosol. ATP:AMP Phosphotransferase Ec:2.7.4.11, encoded by g.25881.CDS.1614. MetaNetX MNXR68634.
- GMP + 2 H+ + NADPH => IMP + NADP+ + Ammonium in the cytosol. GMP Reductase (EC 1.7.1.7), encoded by 1259823.3.2177.peg. Rhea 17188; KEGG R01134; MetaNetX MNXR100382.
- L-aspartate + GTP + IMP => N6-(1,2-Dicarboxyethyl)-AMP + GDP + 2 H+ + phosphate in the cytosol. Adenylosuccinate Synthase (EC 6.3.4.4), encoded by 1259823.3.2503.peg. Rhea 15756; KEGG R01135; MetaNetX MNXR95495.
- H2O + IMP + NAD+ => H+ + NADH + Xanthosine 5-phosphate in the cytosol. IMP Dehydrogenase (EC 1.1.1.205), encoded by 1259823.3.631_19.peg. Rhea 11711; KEGG R01130; MetaNetX MNXR100830.
- ATP + L-glutamine + H2O + Xanthosine 5-phosphate => AMP + L-glutamate + GMP + 2 H+ + Diphosphate in the cytosol. GMP Synthase (EC 6.3.5.2), encoded by 1259823.3.630_17.peg. Rhea 11683; KEGG R01231; MetaNetX MNXR100384.
- GMP + H2O => Guanosine + phosphate in the cytosol. 5-Nucleotidase (GMP) (EC 3.1.3.5), encoded by g.25881.CDS.1508 or g.25881.CDS.1273 or g.25881.CDS.1276. Rhea 27717; KEGG R01227; MetaNetX MNXR100381.
- Guanosine + H2O => Guanine + D-ribose in the cytosol. Guanosine ribohydrolase (EC 3.2.2.1), encoded by g.25881.CDS.1506. MetaNetX MNXR69180.
- ATP + Guanosine => ADP + GMP + H+ in the cytosol. guanosine kinase (EC 2.7.1.73), encoded by g.25881.CDS.1289. MetaNetX MNXR2817.
- Guanosine + H2O + H+ <=> Ammonium + xanthosine in the cytosol. Guanosine Aminohydrolase (EC 3.5.4.15), encoded by g.25881.CDS.1476. KEGG R02145; MetaNetX MNXR105466.
- H2O + xanthosine => D-ribose + Xanthine in the cytosol. Xanthosine hydrolase (EC 3.2.2.8), encoded by g.25881.CDS.1506. MetaNetX MNXR70077.
- H2O + Xanthosine 5-phosphate => phosphate + xanthosine in the cytosol. 5-Nucleotidase (XMP) (EC 3.1.3.5), encoded by g.25881.CDS.1508 or g.25881.CDS.1273 or g.25881.CDS.1276. Rhea 28533; KEGG R02719; MetaNetX MNXR102029.
- ADP + Reduced thioredoxin => dADP + H2O + Oxidized thioredoxin in the cytosol. Ribonucleoside-Diphosphate Reductase (ADP) (EC 1.17.4.1), encoded by ((g.25881.CDS.737)) or ((g.25881.CDS.517) and (g.25881.CDS.506) and (g.25881.CDS.625)) or ((g.25881.CDS.866)). KEGG R02017; MetaNetX MNXR104060.
- GDP + Reduced thioredoxin => dGDP + H2O + Oxidized thioredoxin in the cytosol. Ribonucleoside-Diphosphate Reductase (GDP) (EC 1.17.4.1), encoded by ((g.25881.CDS.737)) or ((g.25881.CDS.625) and (g.25881.CDS.517) and (g.25881.CDS.506)) or ((g.25881.CDS.866)). KEGG R02019; MetaNetX MNXR104062.
- Reduced thioredoxin + UDP => dUDP + H2O + Oxidized thioredoxin in the cytosol. Ribonucleoside-Diphosphate Reductase (UDP) (EC 1.17.4.1), encoded by ((g.25881.CDS.737)) or ((g.25881.CDS.625) and (g.25881.CDS.506) and (g.25881.CDS.517)) or ((g.25881.CDS.866)). KEGG R02018; MetaNetX MNXR104066.
- ATP + Reduced thioredoxin => dATP + H2O + Oxidized thioredoxin in the cytosol. ribonucleoside-triphosphate reductase (ATP) (EC 1.17.4.2), encoded by g.25881.CDS.2479. KEGG R02014; MetaNetX MNXR104070.
- GTP + Reduced thioredoxin => dGTP + H2O + Oxidized thioredoxin in the cytosol. ribonucleoside-triphosphate reductase (GTP) (EC 1.17.4.2), encoded by g.25881.CDS.2479. KEGG R02020; MetaNetX MNXR104073.
- ATP + H+ + sulfate => 5-adenylyl sulfate(2-) + Diphosphate in the cytosol. Sulfate Adenylyltransferase (EC 2.7.7.4), encoded by 1259823.3.305_10.peg or 1259823.3.306_9.peg. KEGG R00529; MetaNetX MNXR104240.
- 5-adenylyl sulfate(2-) + ATP => ADP + H+ + Phosphoadenosine phosphosulfate in the cytosol. Adenylyl-Sulfate Kinase (EC 2.7.1.25), encoded by 1259823.3.307.peg. Rhea 24155; KEGG R00509; MetaNetX MNXR95159.
- ATP + Thymidine => ADP + dTMP + H+ in the cytosol. Thymidine Kinase (ATP:Thymidine) (EC 2.7.1.145, 2.7.1.21), encoded by g.25881.CDS.1880. KEGG R01567; MetaNetX MNXR104885.
- ATP + UMP <=> ADP + UDP in the cytosol. UMP Kinase (EC 2.7.4.14, 2.7.4.22, 2.7.4.4), encoded by 1259823.3.peg.2107. KEGG R00158; MetaNetX MNXR105118.
- Cytidine + ITP(3-) => CMP + H+ + IDP(3-) in the cytosol. ITPcytidine 5-phosphotransferase (EC 2.7.4.14), encoded by ((g.25881.CDS.3430)) or ((g.25881.CDS.2109)). MetaNetX MNXR73711.
- ATP + IDP(3-) <=> ADP + ITP(3-) in the cytosol. Nucleoside-Diphosphate Kinase (ATP:IDP) (EC 2.7.4.6), encoded by g.25881.CDS.763. Rhea 30350; KEGG R00722; MetaNetX MNXR101941.